One subsystem of 43771.9 (emmamglass/PATHGENN), a genome-scale metabolic model of Corynebacterium urealyticum: 14 reactions and 11 genes.
The model file names no subsystems; reactions are grouped by the subsystem or pathway that their identifiers have in BiGG, VMH, KEGG or MetaCyc, so a group may be only a fragment of its pathway.
Gene identifiers with a prefix, such as cur:cu0564, appear to be sequence matches in KEGG and can belong to other species.

1. Cdp-Me Kinase, EC 2.7.1.148
   4--cytidine5-diphospho-2-C-methyl-D-erythritol + ATP <=> 2-phospho-4--cytidine5-diphospho-2-C-methyl-D-erythritol + ADP + H+  (cytosol)
   Genes: cur:cu0564

2. 2-C-methyl-D-erythritol 2,4-cyclodiphosphate synthase, EC 4.6.1.12
   2-C-methyl-D-erythritol2-4-cyclodiphosphate + CMP => 2-phospho-4--cytidine5-diphospho-2-C-methyl-D-erythritol  (cytosol)
   Genes: cur:cu1674

3. (E)-4-hydroxy-3-methylbut-2-en-1-yl-diphosphate:oxidized ferredoxin, EC 1.17.7.1
   2 H+ + 2-C-methyl-D-erythritol2-4-cyclodiphosphate + 2 Reducedferredoxin <=> H2O + 1-Hydroxy-2-methyl-2-butenyl 4-diphosphate + 2 Oxidizedferredoxin  (cytosol)
   Genes: cur:cu0833

4. (E)-4-hydroxy-3-methylbut-2-en-1-yl diphosphate reductase, EC 1.17.1.2
   1-Hydroxy-2-methyl-2-butenyl 4-diphosphate + NADH + H+ => DMAPP + H2O + NAD  (cytosol)
   Genes: mtho:MOTHE_c13140 or sth:STH1670 or cur:cu0618

5. (2E,6E)-farnesyl diphosphate synthetase, EC 2.5.1.1
   Isopentenyldiphosphate + DMAPP => PPi + H+ + Geranyldiphosphate  (cytosol)
   Genes: cur:cu1219

6. Z-farnesyl diphosphate synthase, EC 2.5.1.68
   Geranyldiphosphate + Isopentenyldiphosphate => (2Z,6E)-Farnesyl diphosphate + PPi + H+  (cytosol)
   Genes: cur:cu0602

7. (2E,6E)-farnesyl diphosphate synthase, EC 2.5.1.10
   Isopentenyldiphosphate + Geranyldiphosphate => PPi + H+ + Farnesyldiphosphate  (cytosol)
   Genes: cur:cu1219

8. Heppp Synthase, EC 2.5.1.30
   Farnesyldiphosphate + 4 Isopentenyldiphosphate => all-trans-Heptaprenyl diphosphate + 4 PPi + 4 H+  (cytosol)
   Genes: cur:cu0265

9. Trans,Trans-Farnesyl-Diphosphate:Isopentenyl-Diphosphate Farnesyltranstransferase, EC 2.5.1.29
   Isopentenyldiphosphate + Farnesyldiphosphate => PPi + H+ + Geranylgeranyl diphosphate  (cytosol)
   Genes: cur:cu1219

10. (E)-4-hydroxy-3-methylbut-2-en-1-yl diphosphate reductase, EC 1.17.1.2
   NADPH + H+ + 1-Hydroxy-2-methyl-2-butenyl 4-diphosphate => Isopentenyldiphosphate + H2O + NADP  (cytosol)
   Genes: mtho:MOTHE_c13140 or sth:STH1670 or cur:cu0618

11. Di-Trans,Poly-Cis-Decaprenyl-Diphosphate:Isopentenyl-Diphosphate, EC 2.5.1.31
   trans,trans,cis-Geranylgeranyl diphosphate + 7 Isopentenyldiphosphate => 7 PPi + 7 H+ + Bactoprenyl diphosphate  (cytosol)
   Genes: cur:cu1326

12. Isopentenyl Phosphate Kinase, EC 2.7.4.-, 2.7.4.26
   Isopentenyl phosphate + ATP + H+ <=> ADP + Isopentenyldiphosphate  (cytosol)

13. 1-Deoxy-D-xylulose-5-phosphate isomeroreductase, EC 1.1.1.267
   2-C-methyl-D-erythritol4-phosphate + NADP <=> NADPH + H+ + 1-deoxy-D-xylulose5-phosphate  (cytosol)
   Genes: cur:cu0831

14. (R)-Mevalonate:NADP+ oxidoreductase (CoA acylating), EC 1.1.1.34
   2 NADP + CoA + Mevalonic acid <=> 2 NADPH + 2 H+ + HMG-CoA  (cytosol)

Subsystem: Terpenoid backbone biosynthesis